A KEGG organism pathway
Organism: Pseudomonas aeruginosa RP73 (Prokaryotes > Bacteria > other Gammaproteobacteria > Pseudomonas)
The steps and any description are KEGG's general ones. This genome's genes are matched to them by orthology.

[Reaction sequence 1]
(1) L-Arginine => N2-Succinyl-L-arginine. Succinyl-CoA + L-Arginine <=> CoA + N2-Succinyl-L-arginine (R00832, EC 2.3.1.109). Catalysed by arginine N-succinyltransferase: M062_04370, M062_04375.
(2) N2-Succinyl-L-arginine => N2-Succinyl-L-ornithine. N2-Succinyl-L-arginine + 2 H2O <=> N2-Succinyl-L-ornithine + CO2 + 2 Ammonia (R04189, EC 3.5.3.23). Catalysed by succinylarginine dihydrolase: M062_04385.
(3) N2-Succinyl-L-ornithine => N-Succinyl-L-glutamate 5-semialdehyde. N2-Succinyl-L-ornithine + 2-Oxoglutarate <=> N-Succinyl-L-glutamate 5-semialdehyde + L-Glutamate (R04217, EC 2.6.1.81). Catalysed by succinylornithine aminotransferase: argD (M062_04365).
(4) N-Succinyl-L-glutamate 5-semialdehyde => N-Succinyl-L-glutamate. N-Succinyl-L-glutamate 5-semialdehyde + NAD+ + H2O <=> N-Succinyl-L-glutamate + NADH + H+ (R05049, EC 1.2.1.71). Catalysed by succinylglutamic semialdehyde dehydrogenase: astD (M062_04380).
(5) N-Succinyl-L-glutamate => L-Glutamate. N-Succinyl-L-glutamate + H2O <=> L-Glutamate + Succinate (R00411, EC 3.5.1.96). Catalysed by succinylglutamate desuccinylase: M062_04395.

[Reaction sequence 2]
(1) L-Glutamate => L-Glutamyl 5-phosphate. ATP + L-Glutamate <=> ADP + L-Glutamyl 5-phosphate (R00239, EC 2.7.2.11). Catalysed by glutamate 5-kinase: M062_24035.
(2) L-Glutamyl 5-phosphate => L-Glutamate 5-semialdehyde. L-Glutamate 5-semialdehyde + Orthophosphate + NADP+ <=> L-Glutamyl 5-phosphate + NADPH + H+ (R03313, EC 1.2.1.41). Catalysed by glutamate-5-semialdehyde dehydrogenase: proA (M062_21160).
(3) L-Glutamate 5-semialdehyde <=> (S)-1-Pyrroline-5-carboxylate. L-Glutamate 5-semialdehyde <=> (S)-1-Pyrroline-5-carboxylate + H2O (R03314). Non-enzymatic.
(4) (S)-1-Pyrroline-5-carboxylate <=> L-Proline. L-Proline + NADP+ <=> (S)-1-Pyrroline-5-carboxylate + NADPH + H+ (R01251, EC 1.5.1.2). Catalysed by pyrroline-5-carboxylate reductase: M062_01975.

[Reaction sequence 3 (genes listed for only part of it)]
(1) Putrescine => N-Acetylputrescine. Reaction R01156. No gene is listed for this step.
(2) N-Acetylputrescine => N4-Acetylaminobutanal. N-Acetylputrescine + H2O + Oxygen <=> N4-Acetylaminobutanal + Ammonia + Hydrogen peroxide (R04025, EC 1.4.3.4). Catalysed by monoamine oxidase: M062_02115.
(3) N4-Acetylaminobutanal => 4-Acetamidobutanoate. N4-Acetylaminobutanal + NAD+ + H2O <=> 4-Acetamidobutanoate + NADH + H+ (R05050, EC 1.2.1.3). Catalysed by aldehyde dehydrogenase (NAD+): M062_25845.
(4) 4-Acetamidobutanoate => 4-Aminobutanoate. Reaction R01987. No gene is listed for this step.

[Reaction sequence 4]
(1) L-Proline => (S)-1-Pyrroline-5-carboxylate. L-Proline + Quinone <=> (S)-1-Pyrroline-5-carboxylate + Hydroquinone (R01253, EC 1.5.5.2). Catalysed by RHH-type transcriptional regulator, proline utilization regulon repressor / proline dehydrogenase / delta 1-pyrroline-5-carboxylate dehydrogenase: M062_03800.
(2) (S)-1-Pyrroline-5-carboxylate <=> L-Glutamate 5-semialdehyde. L-Glutamate 5-semialdehyde <=> (S)-1-Pyrroline-5-carboxylate + H2O (R03314). Non-enzymatic.
(3) L-Glutamate 5-semialdehyde => L-Glutamate. L-Glutamate 5-semialdehyde + NADP+ + H2O <=> L-Glutamate + NADPH + H+ (R13148, EC 1.2.1.88). Catalysed by RHH-type transcriptional regulator, proline utilization regulon repressor / proline dehydrogenase / delta 1-pyrroline-5-carboxylate dehydrogenase: M062_03800.

[Reaction sequence 5 (genes listed for only part of it)]
(1) L-Arginine => Agmatine. L-Arginine <=> Agmatine + CO2 (R00566, EC 4.1.1.19). Catalysed by arginine decarboxylase: M062_09510; arginine decarboxylase: M062_25540.
(2) Agmatine => Putrescine. Reaction R01157. No gene is listed for this step.
(3) New starting compound: S-Adenosyl-L-methionine => S-Adenosylmethioninamine. S-Adenosyl-L-methionine + H+ <=> S-Adenosylmethioninamine + CO2 (R00178, EC 4.1.1.50). Catalysed by S-adenosylmethionine decarboxylase: M062_03185, M062_25160.
(4) S-Adenosylmethioninamine + Putrescine => Spermidine. S-Adenosylmethioninamine + Putrescine <=> 5'-Methylthioadenosine + Spermidine (R01920, EC 2.5.1.16). Catalysed by spermidine synthase: M062_08975, M062_25165.

[Reaction sequence 6 (genes listed for only part of it)]
(1) Putrescine => gamma-L-Glutamylputrescine. Reaction R07414. No gene is listed for this step.
(2) gamma-L-Glutamylputrescine => gamma-Glutamyl-gamma-aminobutyraldehyde. gamma-L-Glutamylputrescine + H2O + Oxygen <=> gamma-Glutamyl-gamma-aminobutyraldehyde + Ammonia + Hydrogen peroxide (R07415, EC 1.4.3.-). Catalysed by gamma-glutamylputrescine oxidase: M062_08355, M062_11605, M062_12090, M062_14785, M062_27970.
(3) gamma-Glutamyl-gamma-aminobutyraldehyde => 4-(L-gamma-Glutamylamino)butanoate. gamma-Glutamyl-gamma-aminobutyraldehyde + NAD+ + H2O <=> 4-(L-gamma-Glutamylamino)butanoate + NADH + H+ (R07417, EC 1.2.1.99). Catalysed by 4-(gamma-glutamylamino)butanal dehydrogenase: M062_01075, M062_22075. Alternatively: gamma-Glutamyl-gamma-aminobutyraldehyde + NADP+ + H2O <=> 4-(L-gamma-Glutamylamino)butanoate + NADPH + H+ (R07418, EC 1.2.1.99). Catalysed by 4-(gamma-glutamylamino)butanal dehydrogenase: M062_01075, M062_22075.
(4) 4-(L-gamma-Glutamylamino)butanoate => 4-Aminobutanoate. Reaction R07419. No gene is listed for this step.

[Further reactions]
(S)-1-Pyrroline-5-carboxylate <=> L-Proline. L-Proline + NAD+ <=> (S)-1-Pyrroline-5-carboxylate + NADH + H+ (R01248, EC 1.5.1.2). Catalysed by pyrroline-5-carboxylate reductase: M062_01975.
L-Ornithine => Putrescine. L-Ornithine <=> Putrescine + CO2 (R00670, EC 4.1.1.17). Catalysed by ornithine decarboxylase: M062_23780.
4-Guanidinobutanamide => 4-Guanidinobutanoate. 4-Guanidinobutanamide + H2O <=> 4-Guanidinobutanoate + Ammonia (R03180, EC 3.5.1.4). Catalysed by amidase: M062_03465, amiE (M062_17970), M062_21945, M062_22885.
4-Guanidinobutanoate <=> 4-Aminobutanoate. 4-Guanidinobutanoate + H2O <=> 4-Aminobutanoate + Urea (R01990, EC 3.5.3.7). Catalysed by guanidinobutyrase: M062_07630.
L-Arginine => 5-Guanidino-2-oxopentanoate. L-Arginine + Pyruvate <=> 5-Guanidino-2-oxopentanoate + L-Alanine (R08197, EC 2.6.1.84). Catalysed by arginine:pyruvate transaminase: M062_26235.
5-Guanidino-2-oxopentanoate => 4-Guanidinobutanal. 5-Guanidino-2-oxopentanoate <=> 4-Guanidinobutanal + CO2 (R03178, EC 4.1.1.75). Catalysed by 5-guanidino-2-oxopentanoate decarboxylase: M062_26240.
4-Guanidinobutanal => 4-Guanidinobutanoate. 4-Guanidinobutanal + NAD+ + H2O <=> 4-Guanidinobutanoate + NADH + H+ (R03177, EC 1.2.1.54). Catalysed by 4-guanidinobutyraldehyde dehydrogenase / NAD-dependent aldehyde dehydrogenase: M062_27985.
Agmatine => N-Carbamoylputrescine. Agmatine + H2O <=> N-Carbamoylputrescine + Ammonia (R01416, EC 3.5.3.12). Catalysed by agmatine deiminase: M062_01440.
N-Carbamoylputrescine => Putrescine. N-Carbamoylputrescine + H2O <=> Putrescine + CO2 + Ammonia (R01152, EC 3.5.1.53). Catalysed by N-carbamoylputrescine amidase: M062_01445.
4-Aminobutyraldehyde => 4-Aminobutanoate. 4-Aminobutyraldehyde + NADP+ + H2O <=> 4-Aminobutanoate + NADPH + H+ (R01986, EC 1.2.1.3). Catalysed by aldehyde dehydrogenase (NAD+): M062_25845.
4-Aminobutyraldehyde => 4-Aminobutanoate. 4-Aminobutyraldehyde + NAD+ + H2O <=> 4-Aminobutanoate + NADH + H+ (R02549, EC 1.2.1.19, 1.2.1.3, 1.2.1.-). Catalysed by aldehyde dehydrogenase (NAD+): M062_25845; aminobutyraldehyde dehydrogenase: M062_11570; 4-guanidinobutyraldehyde dehydrogenase / NAD-dependent aldehyde dehydrogenase: M062_27985.
Putrescine => N-Acetylputrescine. Acetyl-CoA + Putrescine <=> CoA + N-Acetylputrescine (R01154, EC 2.3.1.57). Catalysed by diamine N-acetyltransferase: M062_21700.
Putrescine => 4-Aminobutyraldehyde. Putrescine + Pyruvate <=> 4-Aminobutyraldehyde + L-Alanine (R08714, EC 2.6.1.113). Catalysed by putrescine---pyruvate transaminase: M062_01085, M062_01475.
Spermidine => 4-Aminobutyraldehyde. Spermidine + Oxygen + H2O <=> 1,3-Diaminopropane + 4-Aminobutyraldehyde + Hydrogen peroxide (R01914, EC 1.5.99.6). Catalysed by spermidine dehydrogenase: M062_19630.
Spermidine => 4-Aminobutyraldehyde. Spermidine + Acceptor + H2O <=> 1,3-Diaminopropane + 4-Aminobutyraldehyde + Reduced acceptor (R01915, EC 1.5.99.6). Catalysed by spermidine dehydrogenase: M062_19630.
Creatinine => N-Methylhydantoin. Creatinine + H2O <=> N-Methylhydantoin + Ammonia (R02922, EC 3.5.4.21). Catalysed by cytosine/creatinine deaminase: M062_02195.
L-Glutamate 5-semialdehyde => L-Glutamate. L-Glutamate 5-semialdehyde + NAD+ + H2O <=> L-Glutamate + NADH + H+ (R00245, EC 1.2.1.88). Catalysed by RHH-type transcriptional regulator, proline utilization regulon repressor / proline dehydrogenase / delta 1-pyrroline-5-carboxylate dehydrogenase: M062_03800.
(S)-1-Pyrroline-5-carboxylate => L-Glutamate. (S)-1-Pyrroline-5-carboxylate + NAD+ + 2 H2O <=> L-Glutamate + NADH + H+ (R00707, EC 1.2.1.88). Catalysed by RHH-type transcriptional regulator, proline utilization regulon repressor / proline dehydrogenase / delta 1-pyrroline-5-carboxylate dehydrogenase: M062_03800.
L-1-Pyrroline-3-hydroxy-5-carboxylate => Hydroxyproline. Hydroxyproline + NAD+ <=> L-1-Pyrroline-3-hydroxy-5-carboxylate + NADH + H+ (R03291, EC 1.5.1.2). Catalysed by pyrroline-5-carboxylate reductase: M062_01975.
L-1-Pyrroline-3-hydroxy-5-carboxylate => Hydroxyproline. Hydroxyproline + NADP+ <=> L-1-Pyrroline-3-hydroxy-5-carboxylate + NADPH + H+ (R03293, EC 1.5.1.2). Catalysed by pyrroline-5-carboxylate reductase: M062_01975.
L-4-Hydroxyglutamate semialdehyde => L-erythro-4-Hydroxyglutamate. L-erythro-4-Hydroxyglutamate + NADH + H+ <=> L-4-Hydroxyglutamate semialdehyde + NAD+ + H2O (R05051, EC 1.2.1.88). Catalysed by RHH-type transcriptional regulator, proline utilization regulon repressor / proline dehydrogenase / delta 1-pyrroline-5-carboxylate dehydrogenase: M062_03800.
L-erythro-4-Hydroxyglutamate => (4R)-4-Hydroxy-2-oxoglutarate. L-erythro-4-Hydroxyglutamate + 2-Oxoglutarate <=> (4R)-4-Hydroxy-2-oxoglutarate + L-Glutamate (R05052, EC 2.6.1.1). Catalysed by aspartate aminotransferase: M062_04240.
L-1-Pyrroline-3-hydroxy-5-carboxylate => L-erythro-4-Hydroxyglutamate. L-1-Pyrroline-3-hydroxy-5-carboxylate + NAD+ + 2 H2O <=> L-erythro-4-Hydroxyglutamate + NADH + H+ (R04444, EC 1.2.1.88). Catalysed by RHH-type transcriptional regulator, proline utilization regulon repressor / proline dehydrogenase / delta 1-pyrroline-5-carboxylate dehydrogenase: M062_03800.
L-1-Pyrroline-3-hydroxy-5-carboxylate => L-erythro-4-Hydroxyglutamate. L-1-Pyrroline-3-hydroxy-5-carboxylate + NADP+ + 2 H2O <=> L-erythro-4-Hydroxyglutamate + NADPH + H+ (R04445, EC 1.2.1.88). Catalysed by RHH-type transcriptional regulator, proline utilization regulon repressor / proline dehydrogenase / delta 1-pyrroline-5-carboxylate dehydrogenase: M062_03800.
Peptide => L-Proline. Peptide + H2O <=> L-Proline + Peptide (R00135, EC 3.4.11.5). Catalysed by proline iminopeptidase: M062_26760.
trans-3-Hydroxy-L-proline => 1-Pyrroline-2-carboxylate. trans-3-Hydroxy-L-proline <=> 1-Pyrroline-2-carboxylate + H2O (R04374, EC 4.2.1.77). Catalysed by trans-L-3-hydroxyproline dehydratase: M062_06830.
cis-3-Hydroxy-L-proline => 1-Pyrroline-2-carboxylate. cis-3-Hydroxy-L-proline <=> 1-Pyrroline-2-carboxylate + H2O (R11625, EC 4.2.1.171). Catalysed by cis-L-3-hydroxyproline dehydratase: M062_06850.

[Compounds on the reference map, across all species]
Peptide; S-Adenosyl-L-methionine; Pyruvate; L-Glutamate; Glyoxylate; L-Arginine; L-Ornithine; Urea; Putrescine; L-Proline; Agmatine; Sarcosine; p-Coumaroyl-CoA; Creatine; Spermidine; 4-Aminobutanoate; Feruloyl-CoA; 5-Aminopentanoate; N-Carbamoylputrescine; L-Aspartate 4-semialdehyde; Nitric oxide; 4-Aminobutyraldehyde; Guanidinoacetate; Spermine; D-Proline; Creatinine; Homocarnosine; 1,3-Diaminopropane; 4-Guanidinobutanoate; N-Carbamoylsarcosine; 5-Amino-2-oxopentanoic acid; S-Adenosylmethioninamine; Hydroxyproline; L-Glutamate 5-semialdehyde; N-Acetyl-L-glutamate 5-semialdehyde; Nopaline; Phosphocreatine; N-Methylhydantoin; 4-Guanidinobutanal; N-Acetylputrescine; 4-Acetamidobutanoate; 4-Guanidinobutanamide; Phosphoguanidinoacetate; L-Glutamyl 5-phosphate; N2-Succinyl-L-arginine; Norspermidine; N2-Succinyl-L-ornithine; 1-Pyrroline-2-carboxylate; 5-Guanidino-2-oxopentanoate; (S)-1-Pyrroline-5-carboxylate; Octopine; L-1-Pyrroline-3-hydroxy-5-carboxylate; trans-3-Hydroxy-L-proline; N-Succinyl-L-glutamate; N-Succinyl-L-glutamate 5-semialdehyde; N(omega)-Hydroxyarginine; N4-Acetylaminobutanal; L-4-Hydroxyglutamate semialdehyde; L-Arginine phosphate; (4R)-4-Hydroxy-2-oxoglutarate; L-erythro-4-Hydroxyglutamate; Feruloylputrescine; gamma-L-Glutamylputrescine; gamma-Glutamyl-gamma-aminobutyraldehyde; 4-(L-gamma-Glutamylamino)butanoate; Carboxyspermidine; Carboxynorspermidine; p-Coumaroylputrescine; cis-3-Hydroxy-L-proline; N1-(3-Aminopropyl)agmatine; N1-[(S)-3-amino-3-carboxypropyl]agmatine

This pathway is Arginine and proline metabolism - Pseudomonas aeruginosa RP73.
KEGG pathway prp00330
Class: Metabolism > Amino acid metabolism

[Modules complete in this genome]
GABA biosynthesis, eukaryotes, putrescine => GABA (M00135)
Proline biosynthesis, glutamate => proline (M00015)
Arginine succinyltransferase pathway, arginine => glutamate (M00879)
Proline degradation, proline => glutamate (M00970)

[Related pathways]
Citrate cycle (TCA cycle); Arginine biosynthesis; Alanine, aspartate and glutamate metabolism; Glycine, serine and threonine metabolism; Cysteine and methionine metabolism; Lysine degradation; beta-Alanine metabolism; D-Amino acid metabolism; Glutathione metabolism; Glyoxylate and dicarboxylate metabolism; Butanoate metabolism; Pantothenate and CoA biosynthesis
